One subsystem of Path2Models BMID000000141300, a genome-scale metabolic model of Cronobacter sakazakii (strain ATCC BAA-894): 2 reactions and 1 gene.
The model assigns no subsystems; reactions are grouped by the KEGG pathway of their KEGG reaction, so a group may be only a fragment of its pathway. Arrows are two-way because the pipeline did not curate directions.

- H2O + 4-Fluoromuconolactone ⇌ 2 H(+) + maleylacetate + fluoride in the intracellular. 4-fluoromuconolactone lactonohydrolase (EC 3.1.1.45), encoded by ESA_03730.
- H2O + 5-Fluoromuconolactone ⇌ 2 H(+) + maleylacetate + fluoride in the intracellular. 5-fluoromuconolactone lactonohydrolase (EC 3.1.1.45), encoded by ESA_03730.

Subsystem: Fluorobenzoate degradation